A KEGG organism pathway
Organism: Bradyrhizobium genosp. L (Prokaryotes > Bacteria > Alphaproteobacteria > Bradyrhizobium)
The steps and any description are KEGG's general ones. This genome's genes are matched to them by orthology.

## Reaction sequence 1 (genes listed for only part of it)
1) Tetrahydrofolate <=> 5,10-Methylenetetrahydrofolate. 5,10-Methylenetetrahydrofolate + Glycine + H2O <=> Tetrahydrofolate + L-Serine (R00945, EC 2.1.2.1). Catalysed by glycine hydroxymethyltransferase: IC762_20550.
2) 5,10-Methylenetetrahydrofolate <=> 5,10-Methenyltetrahydrofolate. 5,10-Methylenetetrahydrofolate + NADP+ <=> 5,10-Methenyltetrahydrofolate + NADPH (R01220, EC 1.5.1.5). Catalysed by methylenetetrahydrofolate dehydrogenase (NADP+) / methenyltetrahydrofolate cyclohydrolase: IC762_21590, folD (IC762_01420).
3) 5,10-Methenyltetrahydrofolate <=> 10-Formyltetrahydrofolate. 5,10-Methenyltetrahydrofolate + H2O <=> 10-Formyltetrahydrofolate + H+ (R01655, EC 3.5.4.9). Catalysed by methylenetetrahydrofolate dehydrogenase (NADP+) / methenyltetrahydrofolate cyclohydrolase: IC762_21590, folD.
4) 10-Formyltetrahydrofolate <=> Tetrahydrofolate. Reaction R00943. No gene is listed for this step.

## Further reactions
  5-Methyltetrahydrofolate <=> Tetrahydrofolate. 5-Methyltetrahydrofolate + L-Homocysteine <=> Tetrahydrofolate + L-Methionine (R00946, EC 2.1.1.13). Catalysed by 5-methyltetrahydrofolate--homocysteine methyltransferase: metH (IC762_32345).
  Tetrahydrofolate <=> 5,10-Methylenetetrahydrofolate. [Protein]-S8-aminomethyldihydrolipoyllysine + Tetrahydrofolate <=> Dihydrolipoylprotein + 5,10-Methylenetetrahydrofolate + Ammonia (R04125, EC 2.1.2.10). Catalysed by glycine cleavage system T protein (aminomethyltransferase): gcvT (IC762_23845).
  5,10-Methylenetetrahydrofolate <=> Dihydrofolate. dUMP + 5,10-Methylenetetrahydrofolate <=> Dihydrofolate + dTMP (R02101, EC 2.1.1.45). Catalysed by thymidylate synthase: IC762_26370.
  Dihydrofolate <=> Tetrahydrofolate. Tetrahydrofolate + NAD+ <=> Dihydrofolate + NADH + H+ (R00936, EC 1.5.1.3). Catalysed by dihydrofolate reductase: IC762_26360.
  Dihydrofolate <=> Tetrahydrofolate. Tetrahydrofolate + NADP+ <=> Dihydrofolate + NADPH + H+ (R00939, EC 1.5.1.3). Catalysed by dihydrofolate reductase: IC762_26360.
  5,10-Methylenetetrahydrofolate => 5-Methyltetrahydrofolate. 5-Methyltetrahydrofolate + NAD+ <=> 5,10-Methylenetetrahydrofolate + NADH + H+ (R07168, EC 1.5.1.54). Catalysed by methylenetetrahydrofolate reductase (NADH): metF (IC762_32340).
  5,10-Methenyltetrahydrofolate => Folinic acid. Folinic acid <=> 5,10-Methenyltetrahydrofolate + H2O (R02300, EC 2.1.2.10). Catalysed by glycine cleavage system T protein (aminomethyltransferase): gcvT.
  Folinic acid => 5,10-Methenyltetrahydrofolate. ATP + Folinic acid + H+ <=> ADP + Orthophosphate + 5,10-Methenyltetrahydrofolate (R02301, EC 6.3.3.2). Catalysed by 5-formyltetrahydrofolate cyclo-ligase: IC762_05220.
  5,10-Methenyltetrahydrofolate => Tetrahydrofolate. 5'-Phosphoribosylglycinamide + 5,10-Methenyltetrahydrofolate + H2O <=> 5'-Phosphoribosyl-N-formylglycinamide + Tetrahydrofolate (R04326, EC 2.1.2.2). Catalysed by phosphoribosylglycinamide formyltransferase 1: IC762_16065.
  10-Formyltetrahydrofolate => Tetrahydrofolate. 10-Formyltetrahydrofolate + H2O <=> Formate + Tetrahydrofolate (R00944, EC 3.5.1.10). Catalysed by formyltetrahydrofolate deformylase: purU (IC762_24720).
  10-Formyltetrahydrofolate => Tetrahydrofolate. L-Methionyl-tRNA + 10-Formyltetrahydrofolate <=> Tetrahydrofolate + N-Formylmethionyl-tRNA (R03940, EC 2.1.2.9). Catalysed by methionyl-tRNA formyltransferase: IC762_18920, IC762_21355, IC762_34310.
  10-Formyltetrahydrofolate <=> Tetrahydrofolate. 10-Formyltetrahydrofolate + 5'-Phosphoribosylglycinamide <=> Tetrahydrofolate + 5'-Phosphoribosyl-N-formylglycinamide (R04325, EC 2.1.2.2). Catalysed by phosphoribosylglycinamide formyltransferase 1: IC762_16065.
  10-Formyltetrahydrofolate <=> Tetrahydrofolate. 10-Formyltetrahydrofolate + 1-(5'-Phosphoribosyl)-5-amino-4-imidazolecarboxamide <=> Tetrahydrofolate + 1-(5'-Phosphoribosyl)-5-formamido-4-imidazolecarboxamide (R04560, EC 2.1.2.3). Catalysed by phosphoribosylaminoimidazolecarboxamide formyltransferase / IMP cyclohydrolase: purH (IC762_01245).
  Folate => Tetrahydrofolate. Tetrahydrofolate + 2 NAD+ <=> Folate + 2 NADH + 2 H+ (R00937, EC 1.5.1.3). Catalysed by dihydrofolate reductase: IC762_26360.
  Folate => Tetrahydrofolate. Tetrahydrofolate + 2 NADP+ <=> Folate + 2 NADPH + 2 H+ (R00940, EC 1.5.1.3). Catalysed by dihydrofolate reductase: IC762_26360.
  Folate <=> Dihydrofolate. Dihydrofolate + NAD+ <=> Folate + NADH + H+ (R02235, EC 1.5.1.3). Catalysed by dihydrofolate reductase: IC762_26360.
  Folate <=> Dihydrofolate. Dihydrofolate + NADP+ <=> Folate + NADPH + H+ (R02236, EC 1.5.1.3). Catalysed by dihydrofolate reductase: IC762_26360.

This pathway is One carbon pool by folate - Bradyrhizobium genosp. L.
KEGG pathway bgk00670
Class: Metabolism > Metabolism of cofactors and vitamins

## Modules complete in this genome
  Tetrahydrofolate biosynthesis, GTP => THF (M00126)
  Glycine cleavage system (M00621)
